Phosphatidylcholine Biosynthesis PC(16:1(9Z)/20:2(11Z,14Z)) (SMP0086853, PW087872)

Organism: Rattus norvegicus
Category: Metabolic
Propagated by homology from PW015217

Steps:
1. PS(16:1(9Z)/20:2(11Z,14Z)) => PE(16:1(9Z)/20:2(11Z,14Z)) + Carbon dioxide; catalyst: Phosphatidylserine decarboxylase proenzyme, mitochondrial (Pisd)
2. Transport: PE(16:1(9Z)/20:2(11Z,14Z)) [Endoplasmic Reticulum Membrane] => PE(16:1(9Z)/20:2(11Z,14Z)) [Mitochondrial membrane]
3. Transport: PE(16:1(9Z)/20:2(11Z,14Z)) [Mitochondrial Inner Membrane] => PE(16:1(9Z)/20:2(11Z,14Z)) [Mitochondrial membrane]
4. PE(16:1(9Z)/20:2(11Z,14Z)) + S-Adenosylmethionine => S-Adenosylhomocysteine + PE-NMe(16:1(9Z)/20:2(11Z,14Z)); catalyst: Phosphatidylethanolamine N-methyltransferase (Pemt)
5. PE-NMe(16:1(9Z)/20:2(11Z,14Z)) + S-Adenosylmethionine => S-Adenosylhomocysteine + PE-NMe2(16:1(9Z)/20:2(11Z,14Z)); catalyst: Phosphatidylethanolamine N-methyltransferase (Pemt); EC 2.1.1.71
6. PE-NMe2(16:1(9Z)/20:2(11Z,14Z)) + S-Adenosylmethionine => S-Adenosylhomocysteine + PC(16:1(9Z)/20:2(11Z,14Z)); catalyst: Phosphatidylethanolamine N-methyltransferase (Pemt); EC 2.1.1.71
7. Transport: PC(16:1(9Z)/20:2(11Z,14Z)) [Endoplasmic Reticulum Membrane] => PC(16:1(9Z)/20:2(11Z,14Z)) [Mitochondrial membrane]
8. Ethanolamine + Adenosine triphosphate => Adenosine diphosphate + Hydrogen Ion + O-Phosphoethanolamine; catalyst: Choline/ethanolamine kinase (Chka); EC 2.7.1.82
9. Cytidine triphosphate + O-Phosphoethanolamine => CDP-Ethanolamine + Pyrophosphate; catalyst: Ethanolamine-phosphate cytidylyltransferase (Pcyt2); EC 2.7.7.14
10. DG(16:1(9Z)/20:2(11Z,14Z)/0:0) + CDP-Ethanolamine => Cytidine monophosphate + PE(16:1(9Z)/20:2(11Z,14Z)); catalyst: Cholinephosphotransferase 1 (Chpt1)
11. Choline + Adenosine triphosphate => Adenosine diphosphate + Phosphorylcholine; catalyst: Choline/ethanolamine kinase (Chka)
12. Cytidine triphosphate + Phosphorylcholine => CDP-Choline + Pyrophosphate; catalyst: Choline-phosphate cytidylyltransferase (Pcyt1a); EC 2.7.7.15
13. DG(16:1(9Z)/20:2(11Z,14Z)/0:0) + CDP-Choline => Cytidine monophosphate + Hydrogen Ion + PC(16:1(9Z)/20:2(11Z,14Z)); catalyst: Cholinephosphotransferase 1 (Chpt1)

Proteins:
Phosphatidylethanolamine N-methyltransferase (Pemt, Q08388); Phosphatidylserine decarboxylase proenzyme, mitochondrial (Pisd, D3ZAW2); Choline-phosphate cytidylyltransferase A (Pcyt1a, P19836); Ethanolamine-phosphate cytidylyltransferase (Pcyt2, O88637); Choline kinase alpha (Chka, Q01134); Cholinephosphotransferase 1 (Chpt1, Q66H21)

Metabolites:
Adenosine diphosphate; Adenosine triphosphate; CDP-Choline; CDP-Ethanolamine; Carbon dioxide; Choline; Cytidine monophosphate; Cytidine triphosphate; DG(16:1(9Z)/20:2(11Z,14Z)/0:0); Ethanolamine; Hydrogen Ion; O-Phosphoethanolamine; PC(16:1(9Z)/20:2(11Z,14Z)); PE(16:1(9Z)/20:2(11Z,14Z)); PE-NMe(16:1(9Z)/20:2(11Z,14Z)); PE-NMe2(16:1(9Z)/20:2(11Z,14Z)); PS(16:1(9Z)/20:2(11Z,14Z)); Phosphorylcholine; Pyrophosphate; S-Adenosylhomocysteine; S-Adenosylmethionine

Description:
Phosphatidylcholines (PC) are a class of phospholipids that incorporate a phosphocholine headgroup into a diacylglycerol backbone. They are the most abundant phospholipid in eukaryotic cell membranes and has both structural and signalling roles. In eukaryotes, there exist two phosphatidylcholine biosynthesis pathways: the Kennedy pathway and the methylation pathway. The Kennedy pathway begins with the direct phosphorylation of free choline into phosphocholine followed by conversion into CDP-choline and subsequently phosphatidylcholine. It is the major synthesis route in animals. The methylation pathway involves the 3 successive methylations of phosphatidylethanolamine to form phosphatidylcholine. The first reaction of the Kennedy pathway involves the cytosol-localized enzyme choline/ethanolamine kinase catalyzing the conversion of choline into phosphocholine. Second, choline-phosphate cytidylyltransferase, localized to the endoplasmic reticulum membrane, catalyzes the conversion of phosphocholine to CDP-choline. Last, choline/ethanolaminephosphotransferase catalyzes phosphatidylcholine biosynthesis from CDP-choline. It requires either magnesium or manganese ions as cofactors. A parallel Kennedy pathway forms phosphatidylethanolamine from ethanolamine - the only difference being a different enzyme, ethanolamine-phosphate cytidylyltransferase, catalyzing the second step. Phosphatidylethanolamine is also synthesized from phosphatidylserine in the mitochondrial membrane by phosphatidylserine decarboxylase. Phosphatidylethanolamine funnels into the methylation pathway in which phosphatidylethanolamine N-methyltransferase (PEMT) then catalyzes three sequential N-methylation steps to convert phosphatidylethanolamine to phosphatidylcholine. PEMT uses S-adenosyl-L-methionine as a methyl donor.